C_acetobutylicum (DriesClose/Validation-PaRMMoSaHN): D-galactarate degradation II
Organism: an organism or community that the file does not name
3 reactions and 2 genes.

1. galactarate hydro-lyase (5-dehydro-4-deoxy-D-glucarate-forming) (rxn03887_c0), EC 4.2.1.42
   D-Mucic acid → H2O + 5-Dehydro-4-deoxy-D-glucarate  (cytosol)
   Genes: BCPNCO_03730

2. 5-Dehydro-4-deoxy-D-glucarate hydro-lyase (decarboxylating) (rxn01634_c0), EC 4.2.1.41
   H+ + 5-Dehydro-4-deoxy-D-glucarate → H2O + CO2 + 2,5-Dioxopentanoate  (cytosol)

3. 2,5-dioxopentanoate:NADP+ 5-oxidoreductase (rxn00196_c0), EC 1.2.1.26
   H2O + NADP + 2,5-Dioxopentanoate ⇌ 2 H+ + 2-Oxoglutarate + NADPH  (cytosol)
   Genes: BCPNCO_18690